One subsystem of Path2Models BMID000000142306, a genome-scale metabolic model of Sinorhizobium meliloti (strain SM11): 45 reactions and 37 genes.
The model assigns no subsystems; reactions are grouped by the KEGG pathway of their KEGG reaction, so a group may be only a fragment of its pathway. Arrows are two-way because the pipeline did not curate directions.

- H(+) + glycine + succinyl-CoA(5-) <=> CoA + CO(2) + 5-aminolevulinate in the intracellular. succinyl-CoA:glycine C-succinyltransferase (decarboxylating) (EC 2.3.1.37), encoded by SM11_chr3166 or SM11_pC0590.
- H(+) + 2 H2O + porphobilinogen(1-) <=> 2 5-aminolevulinate in the intracellular. 5-aminolevulinate hydro-lyase (adding 5-aminolevulinate and cyclizing; porphobilinogen-forming) (EC 4.2.1.24), encoded by SM11_chr2460.
- 5-aminolevulinate <=> (S)-4-amino-5-oxopentanoic acid zwitterion in the intracellular. (S)-4-Amino-5-oxopentanoate 4,5-aminomutase (EC 5.4.3.8), encoded by SM11_pC1234.
- 2 CO(2) + 2 5'-deoxyadenosine + protoporphyrinogen(2-) + 2 L-methionine zwitterion <=> 2 S-adenosyl-L-methionine + coproporphyrinogen III(4-) in the intracellular. coproporphyrinogen-III:S-adenosyl-L-methionine oxidoreductase(decarboxylating) (EC 1.3.99.22), encoded by SM11_chr0006 or SM11_chr1572.
- H(+) + 2 S-adenosyl-L-homocysteine + dihydrosirohydrochlorin <=> 2 S-adenosyl-L-methionine + uroporphyrinogen III(8-) in the intracellular. S-adenosyl-L-methionine:uroporphyrin-III C-methyltransferase (EC 2.1.1.107), encoded by SM11_chr1384 or SM11_chr2099 or SM11_pD0487.
- H(+) + S-adenosyl-L-homocysteine + cobalt-factor III <=> S-adenosyl-L-methionine + cobalt-sirohydrochlorin in the intracellular. S-adenosyl-L-methionine:cobalt-factor-II C20-methyltransferase (EC 2.1.1.151), encoded by SM11_chr3094.
- S-adenosyl-L-homocysteine + cobalt-precorrin 4 <=> S-adenosyl-L-methionine + cobalt-precorrin 3 in the intracellular. R05809 (EC 2.1.1.131), encoded by SM11_chr3093.
- H(+) + S-adenosyl-L-homocysteine + cobalt-precorrin 5 <=> S-adenosyl-L-methionine + cobalt-precorrin 4 in the intracellular. cobalt-precorrin-4 methyltransferase (EC 2.1.1.133), encoded by SM11_chr3090.
- H(+) + precorrin-3A(7-) + S-adenosyl-L-homocysteine <=> S-adenosyl-L-methionine + dihydrosirohydrochlorin in the intracellular. S-adenosyl-L-methionine:precorrin-4 C20-methyltransferase (EC 2.1.1.130), encoded by SM11_chr3094.
- 2 H(+) + precorrin-4(8-) + S-adenosyl-L-homocysteine <=> precorrin-3B(7-) + S-adenosyl-L-methionine in the intracellular. S-adenosyl-L-methionine:precorrin-3B C17-methyltransferase (EC 2.1.1.131), encoded by SM11_chr3093.
- H(+) + precorrin-5(8-) + S-adenosyl-L-homocysteine <=> precorrin-4(8-) + S-adenosyl-L-methionine in the intracellular. S-adenosyl-L-methionine:precorrin-4 C11 methyltransferase (EC 2.1.1.133), encoded by SM11_chr3090.
- 2 H(+) + precorrin-6A + S-adenosyl-L-homocysteine + acetate <=> precorrin-5(8-) + S-adenosyl-L-methionine + H2O in the intracellular. R05219 (EC 2.1.1.152), encoded by SM11_chr3097.
- 2 H(+) + CO(2) + precorrin-8X(7-) + 2 S-adenosyl-L-homocysteine <=> 2 S-adenosyl-L-methionine + precorrin-6B in the intracellular. S-Adenosyl-L-methionine:1-precorrin-6Y C5,15-methyltransferase (C-12-decarboxylating) (EC 2.1.1.132), encoded by SM11_chr3091.
- H(+) + H(+) + precorrin-6A + NADPH <=> NADP(+) + precorrin-6B in the intracellular. precorrin-6Y:NADP+ oxidoreductase (EC 1.3.1.54), encoded by SM11_chr3092.
- H(+) + cobalt-precorrin-6A + NADPH <=> NADP(+) + cobalt-dihydro-precorrin 6 in the intracellular. R05812 (EC 1.3.1.54), encoded by SM11_chr3092.
- H(+) + NADH(2-) + precorrin-3A(7-) + dioxygen <=> precorrin-3B(7-) + H2O + NAD(+) in the intracellular. precorrin-3A,NADH:oxygen oxidoreductase (20-hydroxylating) (EC 1.14.13.83), encoded by SM11_chr3096.
- H(+) + NADH(2-) + sirohydrochlorin <=> NAD(+) + dihydrosirohydrochlorin in the intracellular. S-Adenosyl-L-methionine:uroporphyrin-III C-methyltransferase (EC 1.3.1.76, 2.1.1.107), encoded by SM11_chr2099 or SM11_pD0487.
- 4 H(+) + uroporphyrinogen III(8-) <=> 4 CO(2) + coproporphyrinogen III(4-) in the intracellular. Uroporphyrinogen-III carboxy-lyase (EC 4.1.1.37), encoded by SM11_chr3465.
- 2 H(+) + dioxygen + coproporphyrinogen III(4-) <=> 2 CO(2) + 2 H2O + protoporphyrinogen(2-) in the intracellular. Coproporphyrinogen:oxygen oxidoreductase(decarboxylating) (EC 1.3.3.3), encoded by SM11_chr1572 or SM11_chr0006.
- 4 H(+) + uroporphyrinogen I <=> 4 CO(2) + coproporphyrinogen I in the intracellular. Uroporphyrinogen I carboxy-lyase (EC 4.1.1.37), encoded by SM11_chr3465.
- H2O + uroporphyrinogen III(8-) <=> preuroporphyrinogen(8-) in the intracellular. Hydroxymethylbilane hydro-lyase(cyclizing) (EC 4.2.1.75), encoded by SM11_chr3261.
- H2O + 4 porphobilinogen(1-) <=> 4 NH4(+) + preuroporphyrinogen(8-) in the intracellular. porphobilinogen:(4-[2-carboxyethyl]-3-[carboxymethyl]pyrrol-2-yl)methyltransferase (hydrolysing) (EC 2.5.1.61, 4.2.1.24, 4.3.1.8), encoded by SM11_chr3260.
- H2O + heme b + Farnesyl diphosphate <=> diphosphate(3-) + ferroheme o in the intracellular. protoheme IX farnesyltransferase (EC 2.5.1.-), encoded by SM11_chr0561.
- ferroheme o <=> heme a in the intracellular. R07412, encoded by SM11_chr2356.
- ATP + L-glutamate + tRNA(Glu) <=> diphosphate(3-) + AMP + L-glutamyl-tRNA(Glu) in the intracellular. L-glutamate:tRNA(Glu) ligase (AMP-forming) (EC 6.1.1.17, 6.1.1.24), encoded by SM11_chr3075.
- H(+) + GTP + adenosylcobinamide phosphate(1-) <=> diphosphate(3-) + adenosylcobinamide-GDP in the intracellular. R05222 (EC 2.7.7.62), encoded by SM11_chr1371.
- H(+) + GMP(3-) + adenosylcobalamin <=> adenosylcobinamide-GDP + alpha-ribazole in the intracellular. R05223 (EC 2.7.8.26), encoded by SM11_chr1514.
- 2 H(+) + heme b <=> Fe(2+) + Protoporphyrin in the intracellular. protoheme ferro-lyase (protoporphyrin-forming) (EC 4.99.1.1), encoded by SM11_chr2968.
- H(+) + 2 H(+) + siroheme <=> Fe(2+) + sirohydrochlorin in the intracellular. S-Adenosyl-L-methionine:uroporphyrin-III C-methyltransferase (EC 4.99.1.4), encoded by SM11_chr2099 or SM11_pD0487.
- H(+) + precorrin-8X(7-) <=> hydrogenobyrinate in the intracellular. Precorrin 8X 11,12-methylmutase (EC 5.4.1.2), encoded by SM11_chr3095.
- 2 H2O + 2 ATP + 2 L-glutamine zwitterion + hydrogenobyrinate <=> 2 H(+) + 2 ADP + 2 L-glutamate + 2 phosphate + hydrogenobyrinate a,c-diamide in the intracellular. R05224 (EC 6.3.5.9), encoded by SM11_chr1385.
- 2 H(+) + 2 ADP + 2 L-glutamate + 2 phosphate + cob(II)yrinic acid a,c diamide(4-) <=> cob(II)yrinate(6-) + 2 H2O + 2 ATP + 2 L-glutamine zwitterion in the intracellular. cobyrinate:L-glutamine amido-ligase (ADP-forming) (EC 6.3.5.11), encoded by SM11_chr1385.
- cob(II)yrinate(6-) <=> cobalt-precorrin-8X in the intracellular. R05814 (EC 5.4.1.2), encoded by SM11_chr3095.
- 4 H(+) + 4 ADP + adenosylcobyrate + 4 L-glutamate + 4 phosphate <=> adenosylcob(III)yrinate a,c-diamide + 4 H2O + 4 ATP + 4 L-glutamine zwitterion in the intracellular. R05225 (EC 6.3.5.10), encoded by SM11_chr1366.
- H(+) + ATP + Cob(I)yrinate a,c diamide <=> adenosylcob(III)yrinate a,c-diamide + triphosphate(4-) in the intracellular. ATP:cob(I)yrinic acid-a,c-diamide Cobeta-adenosyltransferase (EC 2.5.1.17), encoded by SM11_chr1374.
- H(+) + cob(I)inamide + ATP <=> triphosphate(4-) + adenosylcobinamide in the intracellular. ATP:cobinamide Cobeta-adenosyltransferase (EC 2.5.1.17), encoded by SM11_chr1374.
- H(+) + ADP + adenosylcobinamide phosphate(1-) <=> ATP + adenosylcobinamide in the intracellular. R05221 (EC 2.7.1.156), encoded by SM11_chr1371.
- H(+) + GTP + adenosylcobinamide <=> H(+) + GDP(2-) + adenosylcobinamide phosphate(1-) in the intracellular. R06558 (EC 2.7.1.156), encoded by SM11_chr1371.
- H(+) + ADP + adenosylcobinamide phosphate(1-) + phosphate <=> (R)-1-ammoniopropan-2-yl phosphate(1-) + ATP + adenosylcobyrate in the intracellular. adenosylcobyric acid:(R)-1-aminopropan-2-yl phosphate ligase (EC 6.3.1.10), encoded by SM11_chr1386 or SM11_chr1387.
- H(+) + adenosylcobinamide + ADP + phosphate <=> (2R)-2-hydroxypropylammonium + ATP + adenosylcobyrate in the intracellular. adenosylcobyric acid:(R)-1-aminopropan-2-ol ligase (ADP-forming) (EC 6.3.1.10), encoded by SM11_chr1386 or SM11_chr1387.
- H2O + adenosylcobinamide <=> (2R)-2-hydroxypropylammonium + adenosylcobyrate in the intracellular. adenosylcobinamide amidohydrolase (EC 3.5.1.90), encoded by SM11_chr1386 or SM11_chr1387.
- H2O + ATP + Co(2+) + hydrogenobyrinate a,c-diamide <=> 3 H(+) + ADP + phosphate + cob(II)yrinic acid a,c diamide(4-) in the intracellular. hydrogenobyrinic-acid-a,c-diamide:cobalt cobalt-ligase (ADP-forming) (EC 6.6.1.2), encoded by SM11_chr1373 or SM11_chr2833 or SM11_chr2834.
- 2 H(+) + flavin mononucleotide + 2 Cob(I)yrinate a,c diamide <=> FMNH2 + 2 cob(II)yrinic acid a,c diamide(4-) in the intracellular. cob(II)yrinic acid-a,c-diamide:FMN oxidoreductase (EC 1.16.8.1), encoded by SM11_chr1645.
- H(+) + alpha-ribazole 5'-phosphate(2-) + nicotinate <=> 5,6-dimethylbenzimidazole + nicotinate beta-D-ribonucleotide in the intracellular. Nicotinate-nucleotide:dimethylbenzimidazole phospho-D-ribosyltransferase (EC 2.4.2.21), encoded by SM11_chr1515.
- H(+) + acetaldehyde + Cobalt-precorrin 5B <=> 2 H(+) + H2O + cobalt-precorrin 5 in the intracellular. cobalt-precorrin 5A acylhydrolase (EC 3.7.1.12), encoded by SM11_chr1383.

Genes: SM11_chr3166, SM11_pC0590, SM11_chr0006, SM11_chr1572, SM11_chr0561, SM11_chr2968, SM11_chr3465, SM11_chr3261, SM11_chr1384, SM11_chr2099, SM11_pD0487, SM11_chr3260, SM11_chr2460, SM11_pC1234, SM11_chr3075, SM11_chr3094, SM11_chr3093, SM11_chr3090, SM11_chr3092, SM11_chr3096, SM11_chr3097, SM11_chr3095, SM11_chr1385, SM11_chr1373, SM11_chr2833, SM11_chr2834, SM11_chr1645, SM11_chr1374, SM11_chr1366, SM11_chr1371, SM11_chr1514, SM11_chr1515, SM11_chr2356, SM11_chr1386, SM11_chr1387, SM11_chr3091, SM11_chr1383

Subsystem: Porphyrin and chlorophyll metabolism